One subsystem of AGORA2 Bordetella hinzii OH87 BAL007II, a genome-scale metabolic model of Bordetella hinzii OH87 BAL007II, version 2.01: 47 reactions and 26 genes.

1. D-alanine-polyphosphoribitol ligase
   45 D-alanine + 45 ATP + Prenol-45n teichoic acid -> 45 AMP + 45 H2O + 45 Diphosphate + Prenol-45n teichoic acid-alanine substituted  (cytosol)
   Genes: unknown gene and g.240068.CDS.3498 and (g.240068.CDS.3297 or g.240068.CDS.837) and g.240068.CDS.3199

2. R07384
   CMP + 2 H+ + Plasmenylethanolamine <-> 1-Alkenyl-2-acylglycerol + CDP-ethanolamine(1-)  (cytosol)
   Genes: g.240068.CDS.4307

3. Plasmenylethanolamine ethanolamine phosphohydrolase
   H2O + Plasmenylethanolamine <-> 1-Alkenyl-2-acylglycerol + O-phosphonatoethanaminium(1-)  (cytosol)
   Genes: g.240068.CDS.3364

4. Ethanolamine ammonia-lyase, EC 4.3.1.7
   Ethanolamine -> Acetaldehyde + Ammonium  (cytosol)
   Genes: g.240068.CDS.4141

5. Ethanolamine phosphorylase, EC 4.99.1.-
   Ethanolamine + phosphate -> (2-Aminoethyl)phosphonate + Hydrogen peroxide  (cytosol)
   Genes: g.240068.CDS.965

6. glucosamine-1-phosphate N-acetyltransferase, EC 2.3.1.157
   Acetyl-CoA + D-Glucosamine 1-phosphate -> N-Acetyl-D-glucosamine 1-phosphate + CoA + H+  (cytosol)
   Genes: g.240068.CDS.2858 and g.240068.CDS.2858

7. glutamine synthetase (uaaAgld), EC 6.3.1.2
   ATP + Ammonium + Undecaprenyl-diphospho-N-acetylmuramoyl-(N-acetylglucosamine)-L-alanyl-D-glutamyl-L-lysyl-D-alanyl-D-alanine -> ADP + H+ + phosphate + Undecaprenyl-diphospho-N-acetylmuramoyl-(N-acetylglucosamine)-L-alanyl-D-glutaminyl-L-lysyl-D-alanyl-D-alanine  (cytosol)
   Genes: g.240068.CDS.2305

8. Hexadecanoyl(palmitoyl)-glycerol-3-phosphate O-acyltransferase
   Glycerol 3-phosphate + fa6coa,Iso-C16:0 CoA Isohexadecanoyl-CoA <-> 1-hexadecanoyl-sn-glycerol 3-phosphate + CoA  (cytosol)
   Genes: g.240068.CDS.1668 and g.240068.CDS.3623

9. phosphoglucosamine mutase, EC 5.4.2.10
   D-Glucosamine 1-phosphate <-> D-Glucosamine 6-phosphate  (cytosol)
   Genes: g.240068.CDS.1832

10. Stearoyl-glycerol-3-phosphate O-acyltransferase
   Glycerol 3-phosphate + Stearoyl-CoA (n-C18:0CoA) -> 1-octadecanoyl-sn-glycerol 3-phosphate + CoA  (cytosol)
   Genes: g.240068.CDS.3623 and g.240068.CDS.1668

11. Tetradecanoyl-CoA(myristoyl)-glycerol-3-phosphate O-acyltransferase
   Glycerol 3-phosphate + Tetradecanoyl-CoA (n-C14:0CoA) <-> 1-tetradecanoyl-sn-glycerol 3-phosphate + CoA  (cytosol)
   Genes: g.240068.CDS.1668 and g.240068.CDS.3623

12. dTDP-4-amino-4,6-dideoxy-D-glucose transaminase, EC 2.6.1.59
   dTDP-4-dehydro-6-deoxy-alpha-D-glucose(2-) + L-glutamate -> 2-Oxoglutarate + dTDP-4-amino-4,6-dideoxy-D-galactose  (cytosol)
   Genes: g.240068.CDS.3398

13. DTDP-4-Dehydrorhamnose 3, 5-Epimerase, EC 5.1.3.13
   dTDP-4-dehydro-6-deoxy-alpha-D-glucose(2-) -> dTDP-4-dehydro-6-deoxy-L-mannose(2-)  (cytosol)
   Genes: g.240068.CDS.2763

14. Myristoyl-lipoteichoic acid synthesis n=24 unlinked D-alanine substituted
   24 D-alanine + 24 ATP + Myristoyllipoteichoic acid (n=24), linked, unsubstituted -> 24 AMP + 24 H2O + Myristoyllipoteichoic acid (n=24), linked, D-alanine substituted + 24 Diphosphate  (cytosol)
   Genes: g.240068.CDS.837 or g.240068.CDS.3297

15. Palmitoyl-lipoteichoic acid synthesis n=24 unlinked D-alanine substituted
   24 D-alanine + 24 ATP + Palmitoyllipoteichoic acid (n=24), linked, unsubstituted -> 24 AMP + 24 H2O + Palmitoyllipoteichoic acid (n=24), linked, D-alanine substituted + 24 Diphosphate  (cytosol)
   Genes: g.240068.CDS.3297 or g.240068.CDS.837

16. Stearoyl-lipoteichoic acid synthesis n=24 unlinked D-alanine substituted
   24 D-alanine + 24 ATP + Stearoyllipoteichoic acid (n=24), linked, unsubstituted -> 24 AMP + 24 H2O + 24 Diphosphate + Stearoyllipoteichoic acid (n=24), linked, D-alanine substituted  (cytosol)
   Genes: g.240068.CDS.837 or g.240068.CDS.3297

17. Anteisopentadecanoyl-lipoteichoic acid synthesis n=24 unlinked D-alanine substituted
   Anteisopentadecanoyllipoteichoic acid (n=24), linked, unsubstituted + 24 D-alanine + 24 ATP -> Anteisopentadecanoyllipoteichoic acid (n=24), linked, D-alanine substituted + 24 AMP + 24 H2O + 24 Diphosphate  (cytosol)
   Genes: g.240068.CDS.837 or g.240068.CDS.3297

18. Anteisoheptadecanoyl-lipoteichoic acid synthesis n=24 unlinked D-alanine substituted
   Anteisoheptadecanoyllipoteichoic acid (n=24), linked, unsubstituted + 24 D-alanine + 24 ATP -> Anteisoheptadecanoyllipoteichoic acid (n=24), linked, D-alanine substituted + 24 AMP + 24 H2O + 24 Diphosphate  (cytosol)
   Genes: g.240068.CDS.837 or g.240068.CDS.3297

19. Isotetradecanoyl-lipoteichoic acid synthesis n=24 unlinked D-alanine substituted
   24 D-alanine + 24 ATP + Isotetradecanoyllipoteichoic acid (n=24), linked, unsubstituted -> 24 AMP + 24 H2O + Isotetradecanoyllipoteichoic acid (n=24), linked, D-alanine substituted + 24 Diphosphate  (cytosol)
   Genes: g.240068.CDS.3297 or g.240068.CDS.837

20. Isopentadecanoyl-lipoteichoic acid synthesis n=24 unlinked D-alanine substituted
   24 D-alanine + 24 ATP + Isopentadecanoyllipoteichoic acid (n=24), linked, unsubstituted -> 24 AMP + 24 H2O + Isopentadecanoyllipoteichoic acid (n=24), linked, D-alanine substituted + 24 Diphosphate  (cytosol)
   Genes: g.240068.CDS.837 or g.240068.CDS.3297

21. Isohexadecanoyl-lipoteichoic acid synthesis n=24 unlinked D-alanine substituted
   24 D-alanine + 24 ATP + Isohexadecanoyllipoteichoic acid (n=24), linked, unsubstituted -> 24 AMP + 24 H2O + Isohexadecanoyllipoteichoic acid (n=24), linked, D-alanine substituted + 24 Diphosphate  (cytosol)
   Genes: g.240068.CDS.837 or g.240068.CDS.3297

22. Isoheptadecanoyl-lipoteichoic acid synthesis n=24 unlinked D-alanine substituted
   24 D-alanine + 24 ATP + Isoheptadecanoyllipoteichoic acid (n=24), linked, unsubstituted -> 24 AMP + 24 H2O + Isoheptadecanoyllipoteichoic acid (n=24), linked, D-alanine substituted + 24 Diphosphate  (cytosol)
   Genes: g.240068.CDS.837 or g.240068.CDS.3297

23. myristoyl-lipoteichoic acid synthesis (n=24), linked, N-acetylglucosamine substituted, EC 2.7.8.-
   Myristoyllipoteichoic acid (n=24), linked, unsubstituted + 24 UDP-N-acetyl-alpha-D-glucosamine(2-) <-> 24 H+ + Myristoyllipoteichoic acid (n=24), linked, N-acetyl-D-glucosamine + 24 UDP  (cytosol)
   Genes: g.240068.CDS.3373

24. palmitoyl-lipoteichoic acid synthesis (n=24), linked, N-acetylglucosamine substituted, EC 2.7.8.-
   Palmitoyllipoteichoic acid (n=24), linked, unsubstituted + 24 UDP-N-acetyl-alpha-D-glucosamine(2-) <-> 24 H+ + Palmitoyllipoteichoic acid (n=24), linked, N-acetyl-D-glucosamine + 24 UDP  (cytosol)
   Genes: g.240068.CDS.3373

25. stearoyl-lipoteichoic acid synthesis (n=24), linked, N-acetylglucosamine substituted, EC 2.7.8.-
   Stearoyllipoteichoic acid (n=24), linked, unsubstituted + 24 UDP-N-acetyl-alpha-D-glucosamine(2-) <-> 24 H+ + Stearoyllipoteichoic acid (n=24), linked, N-acetyl-D-glucosamine + 24 UDP  (cytosol)
   Genes: g.240068.CDS.3373

26. anteisopentadecanoyl-lipoteichoic acid synthesis (n=24), linked, N-acetylglucosamine substituted, EC 2.7.8.-
   Anteisopentadecanoyllipoteichoic acid (n=24), linked, unsubstituted + 24 UDP-N-acetyl-alpha-D-glucosamine(2-) <-> Anteisopentadecanoyllipoteichoic acid (n=24), linked, N-acetyl-D-glucosamine + 24 H+ + 24 UDP  (cytosol)
   Genes: g.240068.CDS.3373

27. anteisoheptadecanoyl-lipoteichoic acid synthesis (n=24), linked, N-acetylglucosamine substituted, EC 2.7.8.-
   Anteisoheptadecanoyllipoteichoic acid (n=24), linked, unsubstituted + 24 UDP-N-acetyl-alpha-D-glucosamine(2-) <-> Anteisoheptadecanoyllipoteichoic acid (n=24), linked, N-acetyl-D-glucosamine + 24 H+ + 24 UDP  (cytosol)
   Genes: g.240068.CDS.3373

28. isotetradecanoyl-lipoteichoic acid synthesis (n=24), linked, N-acetylglucosamine substituted, EC 2.7.8.-
   Isotetradecanoyllipoteichoic acid (n=24), linked, unsubstituted + 24 UDP-N-acetyl-alpha-D-glucosamine(2-) <-> 24 H+ + Isotetradecanoyllipoteichoic acid (n=24), linked, N-acetyl-D-glucosamine + 24 UDP  (cytosol)
   Genes: g.240068.CDS.3373

29. isopentadecanoyl-lipoteichoic acid synthesis (n=24), linked, N-acetylglucosamine substituted, EC 2.7.8.-
   Isopentadecanoyllipoteichoic acid (n=24), linked, unsubstituted + 24 UDP-N-acetyl-alpha-D-glucosamine(2-) <-> 24 H+ + Isopentadecanoyllipoteichoic acid (n=24), linked, N-acetyl-D-glucosamine + 24 UDP  (cytosol)
   Genes: g.240068.CDS.3373

30. isohexadecanoyl-lipoteichoic acid synthesis (n=24), linked, N-acetylglucosamine substituted, EC 2.7.8.-
   Isohexadecanoyllipoteichoic acid (n=24), linked, unsubstituted + 24 UDP-N-acetyl-alpha-D-glucosamine(2-) <-> 24 H+ + Isohexadecanoyllipoteichoic acid (n=24), linked, N-acetyl-D-glucosamine + 24 UDP  (cytosol)
   Genes: g.240068.CDS.3373

31. isoheptadecanoyl-lipoteichoic acid synthesis (n=24), linked, N-acetylglucosamine substituted, EC 2.7.8.-
   Isoheptadecanoyllipoteichoic acid (n=24), linked, unsubstituted + 24 UDP-N-acetyl-alpha-D-glucosamine(2-) <-> 24 H+ + Isoheptadecanoyllipoteichoic acid (n=24), linked, N-acetyl-D-glucosamine + 24 UDP  (cytosol)
   Genes: g.240068.CDS.3373

32. UDP-N-acetylenolpyruvoylglucosamine reductase, EC 1.1.1.158
   H+ + NADPH + UDP-N-acetyl-3-O-(1-carboxyvinyl)-D-glucosamine -> NADP+ + UDP-N-acetylmuramate  (cytosol)
   Genes: g.240068.CDS.476

33. UDP-N-acetylmuramoyl-L-alanine synthetase, EC 6.3.2.8
   L-alanine + ATP + UDP-N-acetylmuramate -> ADP + H+ + phosphate + UDP-N-acetylmuramoyl-L-alanine  (cytosol)
   Genes: g.240068.CDS.4595

34. UDP-N-acetylmuramoyl-L-alanyl-D-glutamate synthetase, EC 6.3.2.9
   ATP + D-Glutamate + UDP-N-acetylmuramoyl-L-alanine -> ADP + H+ + phosphate + UDP-N-acetylmuramoyl-L-alanyl-D-glutamate  (cytosol)
   Genes: g.240068.CDS.4554

35. UDP-N-acetylmuramoyl-L-alanyl-D-glutamyl-meso-2,6-diaminopimelate synthetase, EC 6.3.2.13
   meso-2,6-Diaminoheptanedioate + ATP + UDP-N-acetylmuramoyl-L-alanyl-D-glutamate -> ADP + H+ + phosphate + UDP-N-acetylmuramoyl-L-alanyl-D-gamma-glutamyl-meso-2,6-diaminopimelate  (cytosol)
   Genes: g.240068.CDS.4161

36. UDP-N-acetylmuramoyl-L-alanyl-D-glutamyl-meso-2,6-diaminopimeloyl-D-alanyl-D-alanine synthetase, EC 6.3.2.15
   D-Alanyl-D-alanine + ATP + UDP-N-acetylmuramoyl-L-alanyl-D-gamma-glutamyl-meso-2,6-diaminopimelate -> ADP + H+ + phosphate + UDP-N-acetylmuramoyl-L-alanyl-D-glutamyl-meso-2,6-diaminopimeloyl-D-alanyl-D-alanine  (cytosol)
   Genes: g.240068.CDS.4161

37. phospho-N-acetylmuramoyl-pentapeptide-transferase (meso-2,6-diaminopimelate), EC 2.7.8.13
   Undecaprenyl phosphate + UDP-N-acetylmuramoyl-L-alanyl-D-glutamyl-meso-2,6-diaminopimeloyl-D-alanyl-D-alanine -> Undecaprenyl-diphospho-N-acetylmuramoyl-L-alanyl-D-glutamyl-meso-2,6-diaminopimeloyl-D-alanyl-D-alanine + UMP  (cytosol)
   Genes: g.240068.CDS.4307

38. UDP-N-acetylglucosamine-N-acetylmuramyl-(pentapeptide)pyrophosphoryl-undecaprenol N-acetylglucosamine transferase, EC 2.4.1.227
   UDP-N-acetyl-alpha-D-glucosamine(2-) + Undecaprenyl-diphospho-N-acetylmuramoyl-L-alanyl-D-glutamyl-meso-2,6-diaminopimeloyl-D-alanyl-D-alanine -> H+ + Undecaprenyl-diphospho-N-acetylmuramoyl-(N-acetylglucosamine)-L-ala-D-glu-meso-2,6-diaminopimeloyl-D-ala-D-ala + UDP  (cytosol)
   Genes: g.240068.CDS.4314

39. glutamine synthetase (uaagmda), EC 6.3.1.2
   ATP + Ammonium + Undecaprenyl-diphospho-N-acetylmuramoyl-(N-acetylglucosamine)-L-ala-D-glu-meso-2,6-diaminopimeloyl-D-ala-D-ala -> ADP + H+ + phosphate + Undecaprenyl-diphospho-N-acetylmuramoyl-(N-acetylglucosamine)-L-alanyl-D-glutaminyl-meso-2,6-diaminopimeloyl-D-alanyl-D-alanine  (cytosol)
   Genes: g.240068.CDS.2305

40. Peptidoglycan subunit synthesis
   Peptidoglycan polymer (n-1 subunits) + H+ + Undecaprenyl-diphospho-N-acetylmuramoyl-(N-acetylglucosamine)-L-ala-D-glu-meso-2,6-diaminopimeloyl-D-ala-D-ala -> Peptidoglycan polymer (n subunits) + CO2 + Undecaprenyl diphosphate  (cytosol)
   Genes: g.240068.CDS.890 or g.240068.CDS.2520

41. undecaprenyl-diphosphatase, EC 3.6.1.27
   H2O + Undecaprenyl diphosphate -> H+ + phosphate + Undecaprenyl phosphate  (cytosol)
   Genes: g.240068.CDS.939

42. UDP-N-acetylglucosamine:undecaprenylphosphate N-acetylglucosamine -1-phosphate transferase, EC 2.7.8.33
   UDP-N-acetyl-alpha-D-glucosamine(2-) + Undecaprenyl phosphate -> UMP + Undecaprenyl diphospho N-acetyl-glucosamine  (cytosol)
   Genes: g.240068.CDS.3373

43. phospho-N-acetylmuramoyl-pentapeptide-transferase (gamma-glutamate), EC 2.7.8.13
   UDP-N-acetylmuramoyl-L-alanyl-gamma-D-glutamyl-L-lysyl-D-alanyl-D-alanine + Undecaprenyl phosphate -> Undecaprenyl-diphospho-N-acetylmuramoyl-L-alanyl-gamma-D-glutamyl-L-lysyl-D-alanyl-D-alanine + UMP  (cytosol)
   Genes: g.240068.CDS.4307

44. UDP-N-acetylglucosamine-N-acetylmuramyl-(pentapeptide)pyrophosphoryl-undecaprenol N-acetylglucosamine transferase, EC 2.4.1.227
   Undecaprenyl-diphospho-N-acetylmuramoyl-L-alanyl-gamma-D-glutamyl-L-lysyl-D-alanyl-D-alanine + UDP-N-acetyl-alpha-D-glucosamine(2-) -> H+ + Undecaprenyl-diphospho-N-acetylmuramoyl-(N-acetylglucosamine)-L-alanyl-gamma-D-glutamyl-L-lysyl-D-alanyl-D-alanine + UDP  (cytosol)
   Genes: g.240068.CDS.4314

45. glutamine synthetase (uaaGgla), EC 6.3.1.2
   ATP + Ammonium + Undecaprenyl-diphospho-N-acetylmuramoyl-(N-acetylglucosamine)-L-alanyl-gamma-D-glutamyl-L-lysyl-D-alanyl-D-alanine -> ADP + H+ + phosphate + Undecaprenyl-diphospho-N-acetylmuramoyl-(N-acetylglucosamine)-L-alanyl-D-isoglutaminyl-L-lysyl-D-alanyl-D-alanine  (cytosol)
   Genes: g.240068.CDS.2305

46. Undecaprenyl diphosphate synthase, EC 2.5.1.31
   Farnesyl diphosphate + 8 Isopentenyl diphosphate -> 8 Diphosphate + Undecaprenyl diphosphate  (cytosol)
   Genes: g.240068.CDS.377

47. URFGTT, EC 2.1.1.-
   2-Octaprenyl-6-methoxy-1,4-benzoquinone + S-Adenosyl-L-methionine -> 2-Octaprenyl-3-methyl-6-methoxy-1,4-benzoquinone + S-Adenosyl-L-homocysteine + H+  (cytosol)
   Genes: g.240068.CDS.3530

Genes: g.240068.CDS.3373, g.240068.CDS.3498, g.240068.CDS.3297, g.240068.CDS.837, g.240068.CDS.3199, g.240068.CDS.4307, g.240068.CDS.4141, g.240068.CDS.965, g.240068.CDS.2858, g.240068.CDS.2305, g.240068.CDS.1668, g.240068.CDS.3623, g.240068.CDS.890, g.240068.CDS.2520, g.240068.CDS.1832, g.240068.CDS.3364, g.240068.CDS.3398, g.240068.CDS.2763, g.240068.CDS.4161, g.240068.CDS.4314, g.240068.CDS.4554, g.240068.CDS.4595, g.240068.CDS.476, g.240068.CDS.939, g.240068.CDS.377, g.240068.CDS.3530

Subsystem: Cell wall biosynthesis